A KEGG organism pathway
Organism: Mesorhizobium sp. M9A.F.Ca.ET.002.03.1.2 (Prokaryotes > Bacteria > Alphaproteobacteria > Mesorhizobium)
Derived from the reference map by orthology, which does not show that the pathway is active here.

[Reactions]
- Urea => CO2. Urea + H2O <=> CO2 + 2 Ammonia (R00131, EC 3.5.1.5). Catalysed by urease subunit alpha: ureC (EJ066_08220); urease subunit beta: EJ066_08205; urease subunit gamma: EJ066_08190.
- Urea => HCO3-. Urea + 2 H2O <=> HCO3- + 2 Ammonia (R13420, EC 3.5.1.5). Catalysed by urease subunit alpha: ureC; urease subunit beta: EJ066_08205; urease subunit gamma: EJ066_08190.
- Hydroxyatrazine => N-Isopropylammelide. Hydroxyatrazine + H2O <=> N-Isopropylammelide + Ethylamine (R05559, EC 3.5.4.43). Catalysed by hydroxydechloroatrazine ethylaminohydrolase: EJ066_30455.
- 2-Chloro-4-hydroxy-6-amino-1,3,5-triazine => Ammelide. 2-Chloro-4-hydroxy-6-amino-1,3,5-triazine + H2O <=> Ammelide + Hydrochloric acid (R06966, EC 3.5.4.43). Catalysed by hydroxydechloroatrazine ethylaminohydrolase: EJ066_30455.

The pathway described above: Atrazine degradation - Mesorhizobium sp. M9A.F.Ca.ET.002.03.1.2
KEGG pathway mesm00791
Class: Metabolism > Xenobiotics biodegradation and metabolism
